Valine, leucine and isoleucine biosynthesis in Gardnerella sp. 30-4
Subsystem of 1840518.6 (emmamglass/bacterialvaginosis_interactions), a genome-scale metabolic model of Gardnerella sp. 30-4. It holds 3 reactions and 3 genes.
The model file names no subsystems; reactions are grouped by the subsystem or pathway that their identifiers have in BiGG, VMH, KEGG or MetaCyc, so a group may be only a fragment of its pathway.
Identifiers like gva:HMPREF0424_1311 are KEGG genes, often of other species, which seem to stand in for this genome's matching genes.

- L-Valine + Pyruvate <-> 3-Methyl-2-oxobutanoate + L-Alanine in the cytosol. Valine--Pyruvate Aminotransferase (EC 2.6.1.66), encoded by gva:HMPREF0424_1311 or gva:HMPREF0424_0819.
- Pyruvate + H+ + 2-Oxobutyrate <-> CO2 + 2-Aceto-2-hydroxybutanoate in the cytosol. Acetolactate Synthase (EC 2.2.1.6), encoded by gva:HMPREF0424_1043.
- 2 Pyruvate + H+ -> CO2 + (2S)-2-hydroxy-2-methyl-3-oxobutanoate in the cytosol. (S)-2-acetolactate pyruvate-lyase (carboxylating) (EC 2.2.1.6, 4.1.3.18), encoded by gva:HMPREF0424_1043.